One subsystem of 28037.232 (emmamglass/PATHGENN), a genome-scale metabolic model of Streptococcus mitis: 7 reactions and 4 genes.
The model file names no subsystems; reactions are grouped by the subsystem or pathway that their identifiers have in BiGG, VMH, KEGG or MetaCyc, so a group may be only a fragment of its pathway.
Gene identifiers with a prefix, such as smb:smi_0677, appear to be sequence matches in KEGG and can belong to other species.

1. 2.7.1.35 (Plastidal), EC 2.7.1.-
   Pyridoxol + ATP ⇌ Pyridoxine phosphate + ADP + H+  (cytosol)
   Genes: smb:smi_0677

2. 2.7.1.35 (Plastidal)
   PM + ATP ⇌ Pyridoxamine phosphate + ADP + H+  (cytosol)
   Genes: smb:smi_0677

3. NAD-dependent threonine 4-phosphate dehydrogenase, EC 1.1.1.262
   4-(Phosphonooxy)-threonine + NAD ⇌ 2-Amino-3-oxo-4-phosphonooxybutyrate + NADH + H+  (cytosol)
   Genes: rhj:HZY79_12550

4. rxn05116
   H+ + 2-Amino-3-oxo-4-phosphonooxybutyrate → 3-Amino-2-oxopropyl phosphate + CO2  (cytosol)
   Genes: rhj:HZY79_12550

5. PYRIDOXINE-4-DEHYDROGENASE-RXN, EC 1.1.1.65
   NADP + Pyridoxol ⇌ NADPH + H+ + Pyridoxal  (cytosol)
   Genes: riv:Riv7116_4829

6. Rxnbwi-11.D, EC 2.7.1.35
   Pyridoxal + ATP ⇌ ADP + Pyridoxal phosphate + H+  (cytosol)
   Genes: smb:smi_0677

7. O-Phospho-4-hydroxy-L-threonine phospho-lyase (adding water), EC 4.2.3.1
   H2O + 4-(Phosphonooxy)-threonine → 4-Hydroxy-L-threonine + Phosphate  (cytosol)
   Genes: smb:smi_0193

Genes: smb:smi_0677, rhj:HZY79_12550, riv:Riv7116_4829, smb:smi_0193

Subsystem: Vitamin B6 metabolism